A KEGG organism pathway
Organism: Haemophilus influenzae 723 (Prokaryotes > Bacteria > other Gammaproteobacteria > Haemophilus)
The steps and any description are KEGG's general ones. This genome's genes are matched to them by orthology.

[Reaction sequence 1 (genes listed for only part of it)]
1) L-Aspartate => 4-Phospho-L-aspartate. ATP + L-Aspartate <=> ADP + 4-Phospho-L-aspartate (R00480, EC 2.7.2.4). Catalysed by bifunctional aspartokinase / homoserine dehydrogenase 1: thrA (NTHI723_01623).
2) 4-Phospho-L-aspartate => L-Aspartate 4-semialdehyde. L-Aspartate 4-semialdehyde + Orthophosphate + NADP+ <=> 4-Phospho-L-aspartate + NADPH + H+ (R02291, EC 1.2.1.11). Catalysed by aspartate-semialdehyde dehydrogenase: asd (NTHI723_01058).
3) L-Aspartate 4-semialdehyde <=> L-Homoserine. L-Homoserine + NAD+ <=> L-Aspartate 4-semialdehyde + NADH + H+ (R01773, EC 1.1.1.3). Catalysed by bifunctional aspartokinase / homoserine dehydrogenase 1: thrA. Alternatively: L-Homoserine + NADP+ <=> L-Aspartate 4-semialdehyde + NADPH + H+ (R01775, EC 1.1.1.3). Catalysed by bifunctional aspartokinase / homoserine dehydrogenase 1: thrA.
4) L-Homoserine <=> O-Succinyl-L-homoserine. Succinyl-CoA + L-Homoserine <=> CoA + O-Succinyl-L-homoserine (R01777, EC 2.3.1.46). Catalysed by homoserine O-acetyltransferase/O-succinyltransferase: metX (NTHI723_00301).
5) O-Succinyl-L-homoserine => L-Cystathionine. O-Succinyl-L-homoserine + L-Cysteine <=> L-Cystathionine + Succinate (R03260, EC 2.5.1.48). Catalysed by cystathionine gamma-synthase: metI_2 (NTHI723_01630).
6) From the product of step 3: L-Homoserine => O-Phospho-L-homoserine. ATP + L-Homoserine <=> ADP + O-Phospho-L-homoserine (R01771, EC 2.7.1.39). Catalysed by homoserine kinase: thrB (NTHI723_01624).
7) O-Phospho-L-homoserine => L-Cystathionine. Reaction R13363. No gene is listed for this step.
8) L-Cystathionine => L-Homocysteine. L-Cystathionine + H2O <=> L-Homocysteine + Ammonia + Pyruvate (R01286, EC 4.4.1.13). Catalysed by cysteine-S-conjugate beta-lyase: metC (NTHI723_01581); cysteine-S-conjugate beta-lyase: patB (NTHI723_00531).
9) L-Homocysteine => L-Methionine. 5-Methyltetrahydrofolate + L-Homocysteine <=> Tetrahydrofolate + L-Methionine (R00946, EC 2.1.1.13). Catalysed by 5-methyltetrahydrofolate--homocysteine methyltransferase: metH (NTHI723_00595). Alternatively: 5-Methyltetrahydropteroyltri-L-glutamate + L-Homocysteine <=> Tetrahydropteroyltri-L-glutamate + L-Methionine (R04405, EC 2.1.1.14). Catalysed by 5-methyltetrahydropteroyltriglutamate--homocysteine methyltransferase: metE (NTHI723_01764).

[Reaction sequence 2]
1) L-Serine <=> O-Acetyl-L-serine. L-Serine + Acetyl-CoA <=> O-Acetyl-L-serine + CoA (R00586, EC 2.3.1.30). Catalysed by serine O-acetyltransferase: cysE (NTHI723_00964).
2) O-Acetyl-L-serine + Hydrogen sulfide => L-Cysteine. O-Acetyl-L-serine + Hydrogen sulfide <=> L-Cysteine + Acetate (R00897, EC 2.5.1.47). Catalysed by cysteine synthase: cysK (NTHI723_00536).

[Reaction sequence 3 (genes listed for only part of it)]
1) L-Methionine => S-Adenosyl-L-methionine. Orthophosphate + Diphosphate + S-Adenosyl-L-methionine <=> ATP + L-Methionine + H2O (R00177, EC 2.5.1.6). Catalysed by S-adenosylmethionine synthetase: metK (NTHI723_00473).
2) S-Adenosyl-L-methionine => S-Adenosyl-L-homocysteine. Reaction R10404. No gene is listed for this step.
3) S-Adenosyl-L-homocysteine => S-Ribosyl-L-homocysteine. S-Adenosyl-L-homocysteine + H2O <=> S-Ribosyl-L-homocysteine + Adenine (R00194, EC 3.2.2.9). Catalysed by adenosylhomocysteine nucleosidase: mtnN (NTHI723_00431).
4) S-Ribosyl-L-homocysteine => L-Homocysteine. S-Ribosyl-L-homocysteine <=> (S)-4,5-Dihydroxypentane-2,3-dione + L-Homocysteine (R01291, EC 4.4.1.21). Catalysed by S-ribosylhomocysteine lyase: luxS (NTHI723_01198).
5) L-Homocysteine => L-Cystathionine. Reaction R10305. No gene is listed for this step.
6) L-Cystathionine <=> L-Cysteine. Reaction R01001. No gene is listed for this step.

[Further reactions]
* 5'-Methylthioadenosine => 5-Methylthio-D-ribose. 5'-Methylthioadenosine + H2O <=> Adenine + 5-Methylthio-D-ribose (R01401, EC 3.2.2.9). Catalysed by adenosylhomocysteine nucleosidase: mtnN.
* 5'-Methylthioadenosine => S-Methyl-5-thio-D-ribose 1-phosphate. 5'-Methylthioadenosine + Orthophosphate <=> Adenine + S-Methyl-5-thio-D-ribose 1-phosphate (R01402, EC 2.4.2.28). Catalysed by purine-nucleoside/S-methyl-5'-thioadenosine phosphorylase / adenosine deaminase: yfiH (NTHI723_01530).
* S-Adenosyl-L-methionine => S-Adenosyl-L-homocysteine. S-Adenosyl-L-methionine + DNA cytosine <=> S-Adenosyl-L-homocysteine + 5-Methylcytosine in DNA (R04858, EC 2.1.1.37). Catalysed by DNA (cytosine-5)-methyltransferase 1: hhaIM (NTHI723_00206), bspRIM (NTHI723_01797), hpaIIM (NTHI723_01819).
* L-Homoserine => O-Acetyl-L-homoserine. Acetyl-CoA + L-Homoserine <=> CoA + O-Acetyl-L-homoserine (R01776, EC 2.3.1.31). Catalysed by homoserine O-acetyltransferase/O-succinyltransferase: metX.
* O-Acetyl-L-homoserine => L-Homocysteine. O-Acetyl-L-homoserine + Thiosulfate + Thioredoxin + H+ <=> L-Homocysteine + Sulfite + Thioredoxin disulfide + Acetate (R02026). Catalysed by cystathionine gamma-synthase: metI_2.
* O-Acetyl-L-homoserine => L-Cystathionine. O-Acetyl-L-homoserine + L-Cysteine <=> L-Cystathionine + Acetate (R03217, EC 2.5.1.48). Catalysed by cystathionine gamma-synthase: metI_2.
* O-Succinyl-L-homoserine => 2-Oxobutanoate. O-Succinyl-L-homoserine + H2O <=> 2-Oxobutanoate + Succinate + Ammonia (R00999, EC 2.5.1.48). Catalysed by cystathionine gamma-synthase: metI_2.
* 2-Oxobutanoate <=> (S)-2-Aminobutanoate. (S)-2-Aminobutanoate + 2-Oxoglutarate <=> 2-Oxobutanoate + L-Glutamate (R10991, EC 2.6.1.42). Catalysed by branched-chain amino acid aminotransferase: ilvE (NTHI723_00454).
* O-Succinyl-L-homoserine => L-Homocysteine. O-Succinyl-L-homoserine + Hydrogen sulfide <=> L-Homocysteine + Succinate (R01288, EC 2.5.1.48). Catalysed by cystathionine gamma-synthase: metI_2.
* L-Cysteine <=> Pyruvate. L-Cysteine + H2O <=> Hydrogen sulfide + Pyruvate + Ammonia (R00782, EC 4.4.1.13). Catalysed by cysteine-S-conjugate beta-lyase: metC; cysteine-S-conjugate beta-lyase: patB.
* 3-Sulfino-L-alanine => 3-Sulfinylpyruvate. 3-Sulfino-L-alanine + 2-Oxoglutarate <=> 3-Sulfinylpyruvate + L-Glutamate (R02619, EC 2.6.1.1). Catalysed by aspartate aminotransferase: aspC (NTHI723_00398).
* L-Cysteine <=> Mercaptopyruvate. L-Cysteine + 2-Oxoglutarate <=> Mercaptopyruvate + Glutamate (R00896, EC 2.6.1.1). Catalysed by aspartate aminotransferase: aspC.
* L-Cysteate <=> 3-Sulfopyruvate. L-Cysteate + 2-Oxoglutarate <=> 3-Sulfopyruvate + L-Glutamate (R02433, EC 2.6.1.1). Catalysed by aspartate aminotransferase: aspC.
* L-Cystine => Thiocysteine. L-Cystine + H2O <=> Pyruvate + Ammonia + Thiocysteine (R02408, EC 4.4.1.13). Catalysed by cysteine-S-conjugate beta-lyase: metC; cysteine-S-conjugate beta-lyase: patB.
* L-Serine => Dehydroalanine. L-Serine <=> Dehydroalanine + H2O (R00590, EC 4.3.1.17). Catalysed by L-serine dehydratase: sdaA (NTHI723_01406).
* O-Phospho-L-serine <=> 3-Phosphonooxypyruvate. O-Phospho-L-serine + 2-Oxoglutarate <=> 3-Phosphonooxypyruvate + L-Glutamate (R04173, EC 2.6.1.52). Catalysed by phosphoserine aminotransferase: serC (NTHI723_00478).
* 3-Phosphonooxypyruvate <=> 3-Phospho-D-glycerate. 3-Phospho-D-glycerate + NAD+ <=> 3-Phosphonooxypyruvate + NADH + H+ (R01513, EC 1.1.1.95). Catalysed by D-3-phosphoglycerate dehydrogenase / 2-oxoglutarate reductase: serA (NTHI723_01223).
* O-Phospho-L-serine => L-Cysteine. O-Phospho-L-serine + Hydrogen sulfide <=> L-Cysteine + Orthophosphate (R07274, EC 2.5.1.47). Catalysed by cysteine synthase: cysK.
* (2R)-3-Sulfolactate <=> 3-Sulfopyruvate. (2R)-3-Sulfolactate + NAD+ <=> 3-Sulfopyruvate + NADH + H+ (R07136, EC 1.1.1.37). Catalysed by malate dehydrogenase: mdh (NTHI723_00437).

The pathway described above: Cysteine and methionine metabolism - Haemophilus influenzae 723
KEGG pathway hix00270
Class: Metabolism > Amino acid metabolism

[Modules complete in this genome]
* Cysteine biosynthesis, serine => cysteine (M00021)
* Methionine biosynthesis, aspartate => homoserine => methionine (M00017)
